A KEGG organism pathway
Organism: Providencia stuartii ATCC 33672 (Prokaryotes > Bacteria > Enterobacteria > Providencia)
Derived from the reference map by orthology, which does not show that the pathway is active here.

## Reaction sequence 1
1. Nitrate => Nitrite. Nitrite + Acceptor + H2O <=> Nitrate + Reduced acceptor (R00798, EC 1.7.99.-). Catalysed by nitrate reductase / nitrite oxidoreductase, alpha subunit: DR96_1651; nitrate reductase / nitrite oxidoreductase, beta subunit: narH (DR96_1652); nitrate reductase gamma subunit: narI (DR96_1654); nitrate reductase (cytochrome): napA (DR96_39); nitrate reductase (cytochrome), electron transfer subunit: DR96_36. Alternatively: Nitrate + Hydroquinone <=> Nitrite + Quinone + H2O (R09497, EC 1.7.5.1). Catalysed by nitrate reductase / nitrite oxidoreductase, alpha subunit: DR96_1651; nitrate reductase / nitrite oxidoreductase, beta subunit: narH; nitrate reductase gamma subunit: narI. Alternatively: 2 Ferrocytochrome + Nitrate <=> 2 Ferricytochrome + Nitrite + H2O (R03071, EC 1.9.6.1). Catalysed by nitrate reductase (cytochrome): napA.
2. Nitrite => Ammonia. Ammonia + 2 H2O + 6 Ferricytochrome c <=> Nitrite + 6 Ferrocytochrome c + 6 H+ (R05712, EC 1.7.2.2). Catalysed by nitrite reductase (cytochrome c-552): nrfA (DR96_42).

## Further reactions
- Carbamoyl phosphate => Carbamate. ATP + Carbamate <=> ADP + Carbamoyl phosphate (R01395, EC 2.7.2.2). Catalysed by carbamate kinase: DR96_1245.
- Ammonia => L-Glutamine. ATP + L-Glutamate + Ammonia <=> ADP + Orthophosphate + L-Glutamine (R00253, EC 6.3.1.2). Catalysed by glutamine synthetase: glnA (DR96_1358).
- L-Glutamate <=> Ammonia. L-Glutamate + NADP+ + H2O <=> 2-Oxoglutarate + Ammonia + NADPH + H+ (R00248, EC 1.4.1.13, 1.4.1.4). Catalysed by glutamate dehydrogenase (NADP+): gdhA (DR96_1198); glutamate synthase (NADPH) large chain: gltB (DR96_451); glutamate synthase (NADPH) small chain: gltD (DR96_452).
- L-Glutamine => L-Glutamate. 2 L-Glutamate + NADP+ <=> L-Glutamine + 2-Oxoglutarate + NADPH + H+ (R00114, EC 1.4.1.13). Catalysed by glutamate synthase (NADPH) large chain: gltB; glutamate synthase (NADPH) small chain: gltD.
- CO2 => HCO3-. HCO3- + H+ <=> CO2 + H2O (R10092, EC 4.2.1.1). Catalysed by carbonic anhydrase: can (DR96_153).
- Hydroxylamine => Ammonia. Ammonia + NAD+ + H2O <=> Hydroxylamine + NADH + H+ (R00143, EC 1.7.99.1). Catalysed by hydroxylamine reductase: hcp (DR96_3971).
- 2-Nitropropane => Nitrite. Ethylnitronate + Oxygen + Reduced FMN <=> Acetaldehyde + Nitrite + FMN + H2O (R00025, EC 1.13.12.16). Catalysed by nitronate monooxygenase: DR96_1397.

## Other genes on the map
- narK (DR96_1650): nitrite extrusion protein 1 [K02575]

Name of this pathway: Nitrogen metabolism - Providencia stuartii ATCC 33672
KEGG pathway psx00910
Class: Metabolism > Energy metabolism
